Path2Models BMID000000140650: Biosynthesis of unsaturated fatty acids
Organism: Chloroflexus aurantiacus (strain ATCC 29364 / DSM 637 / Y-400-fl)
9 reactions and 12 genes.
The model assigns no subsystems; reactions are grouped by the KEGG pathway of their KEGG reaction, so a group may be only a fragment of its pathway. Arrows are two-way because the pipeline did not curate directions.

1. R07765 (MNXR1839_i), EC 1.3.1.93
   H(+) + NADH(2-) + (2E)-Octadecenoyl-[acp] <=> Octadecanoyl-[acyl-carrier protein] + NAD(+)  (intracellular)
   Genes: Chy400_3149

2. Acyl-[acyl-carrier-protein],hydrogen-donor:oxygen oxidoreductase (MNXR59480_i), EC 1.14.19.2
   Oleoyl-[acyl-carrier protein] + 2 H2O + an oxidized electron acceptor <=> Octadecanoyl-[acyl-carrier protein] + AH2 + dioxygen  (intracellular)
   Genes: Chy400_2170

3. steroyl-CoA,hydrogen-donor:oxygen oxidoreductase (MNXR14994_i), EC 1.14.19.1
   2 H(+) + 2 ferrocytochrome b5 + stearoyl-CoA(4-) + dioxygen <=> 2 ferricytochrome b5 + 2 H2O + oleoyl-CoA(4-)  (intracellular)
   Genes: Chy400_2170 or MetaCyc_GHIY_2195_MONOMER

4. R07764 (MNXR148_i), EC 4.2.1.134
   H2O + (2E)-Octadecenoyl-[acp] <=> 3-Hydroxyoctadecanoyl-[acp]  (intracellular)
   Genes: Chy400_1555

5. R07763 (MNXR192_i), EC 1.1.1.100
   H(+) + 3-Oxostearoyl-[acp] + NADPH <=> 3-Hydroxyoctadecanoyl-[acp] + NADP(+)  (intracellular)
   Genes: Chy400_2957 or Chy400_3520 or Chy400_3683 or Chy400_4075

6. R07759 (MNXR60504_i), EC 1.1.1.-, 1.1.1.211, 1.1.1.330
   H(+) + 3-oxooctadecanoyl-CoA(4-) + NADPH <=> 3-hydroxyoctadecanoyl-CoA(4-) + NADP(+)  (intracellular)
   Genes: Chy400_2957 or Chy400_3520 or Chy400_3683 or Chy400_4075

7. R07760 (MNXR55317_i), EC 4.2.1.-, 4.2.1.134, 4.2.1.17, 4.2.1.74
   H2O + trans-2-octadecenoyl-CoA(4-) <=> 3-hydroxyoctadecanoyl-CoA(4-)  (intracellular)

8. R07762 (MNXR36453_i), EC 2.3.1.179, 2.3.1.199, 2.3.1.41
   CO(2) + 3-Oxostearoyl-[acp] + holo-[acyl-carrier protein] <=> carboxyacetyl-[acyl-carrier protein] + palmitoyl-[acyl-carrier protein]  (intracellular)
   Genes: Chy400_1221 or Chy400_2085

9. Palmitoyl-CoA hydrolase (MNXR1988_i), EC 3.1.2.2, 3.1.2.22
   H2O + palmitoyl-CoA <=> H(+) + palmitate + CoA  (intracellular)
   Genes: Chy400_1173 or Chy400_1187